Pyrimidine metabolism in Slackia heliotrinireducens
Subsystem of 84110.0 (lanl/friendlyNets), a genome-scale metabolic model of Slackia heliotrinireducens. It holds 33 reactions and 23 genes.
The model file names no subsystems; reactions are grouped by the subsystem or pathway that their identifiers have in BiGG, VMH, KEGG or MetaCyc, so a group may be only a fragment of its pathway.

reaction | equation | compartment | EC | gene rule | PMID
rxn00364_c0: ATP:CMP phosphotransferase | ATP + CMP + H+ <=> ADP + CDP | cytosol | 2.7.4.14, 2.7.4.25 | VEG99908.1 | -
rxn00409_c0: ATP:CDP phosphotransferase | ATP + CDP <=> ADP + CTP | cytosol | 2.7.4.6 | VEG99820.1 | -
rxn05235_c0: 2'-Deoxyuridine 5'-triphosphate:oxydized-thioredoxin 2'-oxidoreductase | trdrd + CTP => trdox + H2O + dCTP | cytosol | 1.17.4.2 | VEG99013.1 or VEH01595.1 | -
rxn01673_c0: ATP:dCDP phosphotransferase | dCDP + ATP <=> dCTP + ADP | cytosol | 2.7.4.6 | VEG99820.1 | -
rxn05289_c0: NADPH:oxidized-thioredoxin oxidoreductase | NADPH + H+ + trdox <=> NADP + trdrd | cytosol | 1.6.4.5, 1.8.1.9 | VEH01597.1 or VEH02926.1 | -
rxn05236_c0: 2'-Deoxyuridine 5'-triphosphate:oxydized-thioredoxin 2'-oxidoreductase | UTP + trdrd => H2O + dUTP + trdox | cytosol | 1.17.4.2 | VEG99013.1 or VEH01595.1 | -
rxn01678_c0: ATP:dUDP phosphotransferase | dUDP + ATP <=> dUTP + ADP | cytosol | 2.7.4.6 | VEG99820.1 | -
rxn01519_c0: dUTP nucleotidohydrolase | H2O + dUTP => PPi + 2 H+ + dUMP | cytosol | 3.6.1.19, 3.6.1.23 | VEH00138.1 | -
rxn01517_c0: ATP:dUMP phosphotransferase | ATP + H+ + dUMP <=> ADP + dUDP | cytosol | 2.7.4.4, 2.7.4.9 | VEH01184.1 | -
rxn01521_c0: 2'-Deoxyuridine 5'-monophosphate phosphohydrolase | H2O + dUMP => Deoxyuridine + Phosphate | cytosol | 3.1.3.5 | VEH01849.1 | -
rxn01520_c0: 5,10-Methylenetetrahydrofolate:dUMP C-methyltransferase | 5-10-Methylenetetrahydrofolate + dUMP => dTMP + Dihydrofolate | cytosol | 2.1.1.45 | - | -
rxn01145_c0: Thymidylate 5'-phosphohydrolase | dTMP + H2O => Thymidine + Phosphate | cytosol | 3.1.3.35, 3.1.3.5 | VEH01849.1 | -
rxn01513_c0: ATP:dTMP phosphotransferase | ATP + H+ + dTMP <=> ADP + dTDP | cytosol | 2.7.4.12, 2.7.4.13, 2.7.4.9 | VEH01184.1 | -
rxn01512_c0: ATP:dTDP phosphotransferase | ATP + dTDP <=> ADP + TTP | cytosol | 2.7.4.6 | VEG99820.1 | -
rxn00367_c0: CTP diphosphohydrolase (diphosphate-forming) | H2O + CTP => PPi + CMP + 2 H+ | cytosol | 3.6.1.-, 3.6.1.65, 3.6.1.8 | VEH03670.1 | -
rxn00107_c0: ATP:2'-deoxy-5-hydroxymethylcytidine-5'-diphosphate phosphotransferase | 2'-Deoxy-5-hydroxymethylcytidine-5'-diphosphate + ATP => 2'-Deoxy-5-hydroxymethylcytidine-5'-triphosphate + ADP | cytosol | 2.7.4.6 | VEG99820.1 | -
rxn01219_c0: ATP:dCMP phosphotransferase | dCMP + ATP + H+ <=> ADP + dCDP | cytosol | 2.7.4.14, 2.7.4.25 | VEG99908.1 | -
rxn01218_c0: 2'-Deoxycytidine 5'-monophosphate phosphohydrolase | H2O + dCMP => Deoxycytidine + Phosphate | cytosol | 3.1.3.-, 3.1.3.5 | VEH01849.1 | -
rxn01217_c0: dCMP aminohydrolase | H2O + H+ + dCMP => dUMP + NH3 | cytosol | 3.5.4.12 | VEH02212.1 | -
rxn01465_c0: (S)-Dihydroorotate amidohydrolase | S-Dihydroorotate + H2O <=> N-Carbamoyl-L-aspartate + H+ | cytosol | 3.5.2.3 | VEH00340.1 | -
rxn00363_c0: Cytidine-5'-monophosphate phosphohydrolase | H2O + CMP => Cytidine + Phosphate | cytosol | 3.1.3.5, 3.1.3.91 | VEH01849.1 | -
rxn00711_c0: UMP:diphosphate phospho-alpha-D-ribosyltransferase | Uracil + PRPP => PPi + H+ + UMP | cytosol | 2.4.2.9 | VEH00336.1 and VEG98987.1 | -
rxn00708_c0: Uridine 5'-monophosphate phosphohydrolase | H2O + UMP => Uridine + Phosphate | cytosol | 3.1.3.5 | VEH01849.1 | -
rxn00119_c0: ATP:UMP phosphotransferase | ATP + H+ + UMP <=> ADP + UDP | cytosol | 2.7.4.14, 2.7.4.22, 2.7.4.4 | VEH02632.1 | -
rxn00414_c0: hydrogen-carbonate:L-glutamine amido-ligase (ADP-forming, carbamate-phosphorylating) | H2O + 2 ATP + L-Glutamine + H2CO3 => 2 ADP + Phosphate + L-Glutamate + 2 H+ + Carbamoylphosphate | cytosol | 6.3.5.5 | VEH00598.1 and VEH00596.1 | -
rxn01018_c0: Carbamoyl-phosphate:L-aspartate carbamoyltransferase | L-Aspartate + Carbamoylphosphate => Phosphate + H+ + N-Carbamoyl-L-aspartate | cytosol | 2.1.3.2 | VEH00338.1 | -
rxn01361_c0: (S)-dihydroorotate:NAD+ oxidoreductase | NAD + S-Dihydroorotate <=> NADH + H+ + Orotate | cytosol | 1.3.1.14, 1.3.3.2 | VEH00344.1 or VEH00342.1 | -
rxn01362_c0: Orotidine-5'-phosphate:diphosphate phospho-alpha-D-ribosyl-transferase | Orotate + PRPP => PPi + H+ + Orotidylic acid | cytosol | 2.4.2.10 | VEG99925.1 | -
rxn00710_c0: orotidine-5'-phosphate carboxy-lyase (UMP-forming) | Orotidylic acid + H+ => UMP + CO2 | cytosol | 4.1.1.23 | VEH00346.1 | -
rxn00117_c0: ATP:UDP phosphotransferase | ATP + UDP <=> ADP + UTP | cytosol | 2.7.4.6 | VEG99820.1 | -
rxn00463_c0: Uridine triphosphate pyrophosphohydrolase | UTP + H2O => PPi + 2 H+ + UMP | cytosol | 3.6.1.19, 3.6.1.8 | VEH03670.1 | -
rxn00412_c0: UTP:L-glutamine amido-ligase (ADP-forming) | H2O + ATP + L-Glutamine + UTP => ADP + Phosphate + L-Glutamate + CTP + 2 H+ | cytosol | 6.3.4.2 | VEG99742.1 | -
rxn00410_c0: UTP:ammonia ligase(ADP-forming) | ATP + NH3 + UTP => ADP + Phosphate + CTP + 2 H+ | cytosol | 6.3.4.2 | VEG99742.1 | -

Genes: VEG99908.1, VEG99820.1, VEH01849.1, VEG99013.1, VEH01595.1, VEH00346.1, VEH02212.1, VEG99925.1, VEH00340.1, VEH03670.1, VEH00336.1, VEG98987.1, VEG99742.1, VEH00338.1, VEH00598.1, VEH00596.1, VEH00344.1, VEH00342.1, VEH01184.1, VEH02632.1, VEH00138.1, VEH01597.1, VEH02926.1